T_maritima_iLJ478 (ankueken/network_reduction_by_balanced_complexes): Reactions with no subsystem
Organism: an organism or community that the file does not name
3 reactions.

- H2O + 1-(5-Phosphoribosyl)-AMP → 5-[(5-phospho-1-deoxyribulos-1-ylamino)methylideneamino]-1-(5-phosphoribosyl)imidazole-4-carboxamide in the cytosol. PRAMPC+PRMICI, no gene assigned. Closed in the default model.
- 2,3-Dihydrodipicolinate + H+ + Nicotinamide adenine dinucleotide - reduced → 2,3,4,5-Tetrahydrodipicolinate + Nicotinamide adenine dinucleotide in the cytosol. DHDPRx_r_f, no gene assigned.
- 2,3,4,5-Tetrahydrodipicolinate + Nicotinamide adenine dinucleotide → 2,3-Dihydrodipicolinate + H+ + Nicotinamide adenine dinucleotide - reduced in the cytosol. DHDPRx_r_b, no gene assigned.